One carbon pool by folate in Serratia marcescens WW4
Subsystem of Path2Models BMID000000142269, a genome-scale metabolic model of Serratia marcescens WW4. It holds 26 reactions and 18 genes.
The model assigns no subsystems; reactions are grouped by the KEGG pathway of their KEGG reaction, so a group may be only a fragment of its pathway. Arrows are two-way because the pipeline did not curate directions.

1. 5,10-Methylenetetrahydrofolate:dUMP C-methyltransferase, EC 2.1.1.45
   (6R)-5,10-methylenetetrahydrofolate + dUMP <-> dTMP + dihydrofolate(2-)  (intracellular)
   Genes: SMWW4_v1c39420

2. 5,6,7,8-tetrahydrofolate:NAD+ oxidoreductase, EC 1.5.1.3
   H(+) + NADH(2-) + dihydrofolate(2-) <-> (6S)-5,6,7,8-tetrahydrofolate + NAD(+)  (intracellular)
   Genes: SMWW4_v1c07060 or SMWW4_v1c25720

3. dihydrofolate:NAD+ oxidoreductase, EC 1.5.1.3
   H(+) + NADH(2-) + folate <-> dihydrofolate(2-) + NAD(+)  (intracellular)
   Genes: SMWW4_v1c07060

4. 5,6,7,8-tetrahydrofolate:NADP+ oxidoreductase, EC 1.5.1.3
   H(+) + dihydrofolate(2-) + NADPH <-> NADP(+) + (6S)-5,6,7,8-tetrahydrofolate  (intracellular)
   Genes: SMWW4_v1c07060 or SMWW4_v1c25720

5. dihydrofolate:NADP+ oxidoreductase, EC 1.5.1.3
   H(+) + NADPH + folate <-> dihydrofolate(2-) + NADP(+)  (intracellular)
   Genes: SMWW4_v1c07060

6. 5-methyltetrahydrofolate:NADP+ oxidoreductase, EC 1.5.1.20, 1.7.99.5
   H(+) + (6R)-5,10-methylenetetrahydrofolate + NADPH <-> 5-methyltetrahydrofolate(2-) + NADP(+)  (intracellular)
   Genes: SMWW4_v1c47150

7. 5-Methyltetrahydrofolate:L-homocysteine S-methyltransferase, EC 2.1.1.13, 2.1.1.14
   L-methionine zwitterion + (6S)-5,6,7,8-tetrahydrofolate <-> homocysteine zwitterion + 5-methyltetrahydrofolate(2-)  (intracellular)
   Genes: SMWW4_v1c44580 or SMWW4_v1c02440 or SMWW4_v1c35820 or SMWW4_v1c40430

8. 5-methyltetrahydrofolate:NAD+ oxidoreductase, EC 1.5.1.20
   H(+) + NADH(2-) + (6R)-5,10-methylenetetrahydrofolate <-> 5-methyltetrahydrofolate(2-) + NAD(+)  (intracellular)
   Genes: SMWW4_v1c47150

9. 5-methyltetrahydrofolate:ferredoxin oxidoreductase, EC 1.5.7.1
   2 H(+) + 2 reduced ferredoxin + (6R)-5,10-methylenetetrahydrofolate <-> 2 oxidized ferredoxin + 5-methyltetrahydrofolate(2-)  (intracellular)
   Genes: SMWW4_v1c47150

10. 5,6,7,8-tetrahydrofolate:NAD+ oxidoreductase, EC 1.5.1.3
   2 H(+) + 2 NADH(2-) + folate <-> (6S)-5,6,7,8-tetrahydrofolate + 2 NAD(+)  (intracellular)
   Genes: SMWW4_v1c07060

11. 5,10-methylenetetrahydrofolate:NAD+ oxidoreductase, EC 1.5.1.15, 1.5.1.5
   (6R)-5,10-methylenetetrahydrofolate + NAD(+) <-> NADH(2-) + (6R)-5,10-methenyltetrahydrofolate  (intracellular)
   Genes: SMWW4_v1c11370

12. R04326, EC 2.1.2.2
   H2O + N(1)-(5-phospho-D-ribosyl)glycinamide(1-) + (6R)-5,10-methenyltetrahydrofolate <-> 2 H(+) + N(2)-formyl-N(1)-(5-phospho-D-ribosyl)glycinamide(2-) + (6S)-5,6,7,8-tetrahydrofolate  (intracellular)
   Genes: SMWW4_v1c28230 or SMWW4_v1c36400

13. 10-Formyltetrahydrofolate:5'-phosphoribosylglycinamide formyltransferase, EC 2.1.2.2
   H(+) + N(2)-formyl-N(1)-(5-phospho-D-ribosyl)glycinamide(2-) + (6S)-5,6,7,8-tetrahydrofolate <-> 10-formyltetrahydrofolate(2-) + N(1)-(5-phospho-D-ribosyl)glycinamide(1-)  (intracellular)
   Genes: SMWW4_v1c28230 or SMWW4_v1c36400 or SMWW4_v1c02990

14. 10-Formyltetrahydrofolate:5'-phosphoribosyl-5-amino-4-imidazolecarboxamide formyltransferase, EC 2.1.2.3
   10-formyltetrahydrofolate(2-) + 5-amino-1-(5-phospho-D-ribosyl)imidazole-4-carboxamide(2-) <-> 5-formamido-1-(5-phospho-D-ribosyl)imidazole-4-carboxamide(2-) + (6S)-5,6,7,8-tetrahydrofolate  (intracellular)
   Genes: SMWW4_v1c02990 or SMWW4_v1c28230 or SMWW4_v1c36400

15. 5,10-Methylenetetrahydrofolate:glycine hydroxymethyltransferase, EC 2.1.2.1
   (6R)-5,10-methylenetetrahydrofolate + H2O + glycine <-> L-serine + (6S)-5,6,7,8-tetrahydrofolate  (intracellular)
   Genes: SMWW4_v1c37390 or SMWW4_v1c40280

16. S-aminomethyldihydrolipoylprotein:(6S)-tetrahydrofolate aminomethyltransferase (ammonia-forming), EC 2.1.2.10
   NH4(+) + dihydrolipoylprotein + (6R)-5,10-methylenetetrahydrofolate <-> (6S)-5,6,7,8-tetrahydrofolate + S(8)-aminomethyldihydrolipoylprotein  (intracellular)
   Genes: SMWW4_v1c40280 or SMWW4_v1c37390

17. 10-Formyltetrahydrofolate amidohydrolase, EC 3.5.1.10
   H2O + 10-formyltetrahydrofolate(2-) <-> H(+) + formate + (6S)-5,6,7,8-tetrahydrofolate  (intracellular)
   Genes: SMWW4_v1c27260

18. Formate:tetrahydrofolate ligase (ADP-forming), EC 3.5.4.9, 6.3.4.3
   ATP + formate + (6S)-5,6,7,8-tetrahydrofolate <-> 10-formyltetrahydrofolate(2-) + ADP + phosphate  (intracellular)
   Genes: SMWW4_v1c02990 or SMWW4_v1c28230 or SMWW4_v1c36400

19. 5,10-Methenyltetrahydrofolate 5-hydrolase (decyclizing), EC 3.5.4.9, 6.3.4.3
   H2O + (6R)-5,10-methenyltetrahydrofolate <-> H(+) + 10-formyltetrahydrofolate(2-)  (intracellular)
   Genes: SMWW4_v1c11370

20. 10-Formyltetrahydrofolate:L-methionyl-tRNA N-formyltransferase, EC 2.1.2.9
   (6S)-5,6,7,8-tetrahydrofolate + N-formylmethionyl-tRNA(fMet) <-> 10-formyltetrahydrofolate(2-) + Met-tRNA(Met)  (intracellular)
   Genes: SMWW4_v1c44750

21. 5,6,7,8-tetrahydrofolate:NADP+ oxidoreductase, EC 1.5.1.3
   2 H(+) + 2 NADPH + folate <-> 2 NADP(+) + (6S)-5,6,7,8-tetrahydrofolate  (intracellular)
   Genes: SMWW4_v1c07060

22. 5,10-methylenetetrahydrofolate:NADP+ oxidoreductase, EC 1.5.1.5
   (6R)-5,10-methylenetetrahydrofolate + NADP(+) <-> (6R)-5,10-methenyltetrahydrofolate + NADPH  (intracellular)
   Genes: SMWW4_v1c11370

23. 5-Formyltetrahydrofolate cyclo-ligase (ADP-forming), EC 6.3.3.2
   H(+) + ATP + 5-Formyltetrahydrofolate <-> H(+) + (6R)-5,10-methenyltetrahydrofolate + ADP + phosphate  (intracellular)
   Genes: SMWW4_v1c40340

24. S-Aminomethyldihydrolipoylprotein:(6S)-tetrahydrofolate aminomethyltransferase (ammonia-forming), EC 2.1.2.10
   H2O + (6R)-5,10-methenyltetrahydrofolate <-> H(+) + 5-Formyltetrahydrofolate  (intracellular)
   Genes: SMWW4_v1c40280

25. 5-Formiminotetrahydrofolate:L-glutamate N-formiminotransferase, EC 2.1.2.5, 4.3.1.4
   L-glutamate + 5-formimidoyltetrahydrofolate(2-) <-> N-formimidoyl-L-glutamate(1-) + (6S)-5,6,7,8-tetrahydrofolate  (intracellular)
   Genes: SMWW4_v1c20950

26. 5,10-Methylenetetrahydrofolate:D-alanine 2-hydroxymethyltransferase, EC 2.1.2.7
   D-alanine zwitterion + (6R)-5,10-methylenetetrahydrofolate + H2O <-> 2-methylserine zwitterion + (6S)-5,6,7,8-tetrahydrofolate  (intracellular)
   Genes: SMWW4_v1c37390 or SMWW4_v1c40280

Genes: SMWW4_v1c28230, SMWW4_v1c36400, SMWW4_v1c02990, SMWW4_v1c39420, SMWW4_v1c37390, SMWW4_v1c40280, SMWW4_v1c44580, SMWW4_v1c02440, SMWW4_v1c35820, SMWW4_v1c40430, SMWW4_v1c27260, SMWW4_v1c07060, SMWW4_v1c25720, SMWW4_v1c47150, SMWW4_v1c11370, SMWW4_v1c40340, SMWW4_v1c44750, SMWW4_v1c20950